Path2Models BMID000000140969: Tyrosine metabolism
Organism: Desulfitobacterium hafniense (strain Y51)
10 reactions and 11 genes.
The model assigns no subsystems; reactions are grouped by the KEGG pathway of their KEGG reaction, so a group may be only a fragment of its pathway. Arrows are two-way because the pipeline did not curate directions.

1. Succinate-semialdehyde:NADP+ oxidoreductase (MNXR4910_i), EC 1.2.1.16, 1.2.1.79
   2 H(+) + succinate(2-) + NADPH <=> 4-oxobutanoate + H2O + NADP(+)  (intracellular)
   Genes: DSY1502

2. Succinate-semialdehyde:NAD+ oxidoreductase (MNXR4909_i), EC 1.2.1.16, 1.2.1.24
   2 H(+) + NADH(2-) + succinate(2-) <=> 4-oxobutanoate + H2O + NAD(+)  (intracellular)
   Genes: DSY1502

3. 3,4-dihydroxyphenylethyleneglycol:NAD+ oxidoreductase (MNXR111_i), EC 1.1.1.1
   3,4-dihydroxyphenylethyleneglycol + NAD(+) <=> H(+) + NADH(2-) + 3,4-dihydroxymandelaldehyde  (intracellular)
   Genes: DSY0565 or DSY0623 or DSY2755 or DSY3044

4. 4-hydroxyphenylacetate,NADH:oxygen oxidoreductase (3-hydroxylating) (MNXR10295_i), EC 1.14.14.9
   H2O + (3,4-dihydroxyphenyl)acetate + NAD(+) <=> H(+) + NADH(2-) + dioxygen + 4-hydroxyphenylacetate  (intracellular)
   Genes: DSY4732

5. 3-Hydroxyphenylacetate,NADH:oxygen oxidoreductase (3-hydroxylating) (MNXR15304_i), EC 1.14.14.9
   H2O + (3,4-dihydroxyphenyl)acetate + NAD(+) <=> H(+) + NADH(2-) + 3-hydroxyphenylacetate + dioxygen  (intracellular)
   Genes: DSY4732

6. L-Tyrosine:oxygen oxidoreductase (deaminating) (MNXR14134_i), EC 1.4.3.2
   H(+) + H2O + dioxygen + L-tyrosine zwitterion <=> H(+) + NH4(+) + 3-(4-hydroxyphenyl)pyruvate + hydrogen peroxide  (intracellular)
   Genes: DSY1222 or DSY3912

7. L-tyrosine:2-oxoglutarate aminotransferase (MNXR32524_i), EC 2.6.1.1, 2.6.1.5, 2.6.1.57, 2.6.1.9
   2-oxoglutarate + L-tyrosine zwitterion <=> 3-(4-hydroxyphenyl)pyruvate + L-glutamate  (intracellular)
   Genes: DSY1222 or DSY3912

8. L-tyrosine:pyruvate aminotransferase (MNXR18726_i), EC 2.6.1.58
   pyruvate + L-tyrosine zwitterion <=> 3-(4-hydroxyphenyl)pyruvate + L-alanine zwitterion  (intracellular)
   Genes: DSY1222 or DSY3912

9. L-tyrosine phenol-lyase (deaminating; pyruvate-forming) (MNXR7124_i), EC 4.1.99.2
   H2O + L-tyrosine zwitterion <=> NH4(+) + pyruvate + phenol  (intracellular)
   Genes: DSY3653 or MetaCyc_GHT5_3725_MONOMER

10. R03943 (MNXR41372_i), EC 2.1.1.-
   H(+) + S-adenosyl-L-homocysteine + Hordenine <=> S-adenosyl-L-methionine + N-methyltyraminium  (intracellular)
   Genes: DSY4380

Genes: DSY1502, DSY0565, DSY0623, DSY2755, DSY3044, DSY4732, DSY1222, DSY3912, DSY3653, MetaCyc_GHT5_3725_MONOMER, DSY4380